A KEGG organism pathway
Organism: Staphylococcus aureus M1 (MRSA) (Prokaryotes > Bacteria > Bacilli > Staphylococcus)
Projected from a reference pathway through KEGG orthologs, so not all of it need apply to this organism.

## Reaction sequence 1
Step 1: GTP => 2,5-Diamino-6-(5-phospho-D-ribosylamino)pyrimidin-4(3H)-one. GTP + 4 H2O <=> Formate + 2,5-Diamino-6-(5-phospho-D-ribosylamino)pyrimidin-4(3H)-one + 2 Orthophosphate (R00425, EC 3.5.4.25). Catalysed by 3,4-dihydroxy 2-butanone 4-phosphate synthase / GTP cyclohydrolase II: BN843_17710.
Step 2: 2,5-Diamino-6-(5-phospho-D-ribosylamino)pyrimidin-4(3H)-one => 5-Amino-6-(5'-phosphoribosylamino)uracil. 2,5-Diamino-6-(5-phospho-D-ribosylamino)pyrimidin-4(3H)-one + H2O <=> 5-Amino-6-(5'-phosphoribosylamino)uracil + Ammonia (R03459, EC 3.5.4.26). Catalysed by diaminohydroxyphosphoribosylaminopyrimidine deaminase / 5-amino-6-(5-phosphoribosylamino)uracil reductase: BN843_17730.
Step 3: 5-Amino-6-(5'-phosphoribosylamino)uracil => 5-Amino-6-(5'-phospho-D-ribitylamino)uracil. 5-Amino-6-(5'-phospho-D-ribitylamino)uracil + NADP+ <=> 5-Amino-6-(5'-phosphoribosylamino)uracil + NADPH + H+ (R03458, EC 1.1.1.193). Catalysed by diaminohydroxyphosphoribosylaminopyrimidine deaminase / 5-amino-6-(5-phosphoribosylamino)uracil reductase: BN843_17730.
Step 4: 5-Amino-6-(5'-phospho-D-ribitylamino)uracil => 5-Amino-6-(1-D-ribitylamino)uracil. 5-Amino-6-(5'-phospho-D-ribitylamino)uracil + H2O <=> 5-Amino-6-(1-D-ribitylamino)uracil + Orthophosphate (R07280, EC 3.1.3.104). Catalysed by 5-amino-6-(5-phospho-D-ribitylamino)uracil phosphatase: BN843_8760.
Step 5: New starting compound: D-Ribulose 5-phosphate => L-3,4-Dihydroxybutan-2-one 4-phosphate. D-Ribulose 5-phosphate <=> L-3,4-Dihydroxybutan-2-one 4-phosphate + Formate (R07281, EC 4.1.99.12). Catalysed by 3,4-dihydroxy 2-butanone 4-phosphate synthase / GTP cyclohydrolase II: BN843_17710.
Step 6: 5-Amino-6-(1-D-ribitylamino)uracil + L-3,4-Dihydroxybutan-2-one 4-phosphate => 6,7-Dimethyl-8-(D-ribityl)lumazine. 5-Amino-6-(1-D-ribitylamino)uracil + L-3,4-Dihydroxybutan-2-one 4-phosphate <=> 6,7-Dimethyl-8-(D-ribityl)lumazine + 2 H2O + Orthophosphate (R04457, EC 2.5.1.78). Catalysed by 6,7-dimethyl-8-ribityllumazine synthase: BN843_17700.
Step 7: 6,7-Dimethyl-8-(D-ribityl)lumazine => Riboflavin. 2 6,7-Dimethyl-8-(D-ribityl)lumazine <=> Riboflavin + 5-Amino-6-(1-D-ribitylamino)uracil (R00066, EC 2.5.1.9). Catalysed by riboflavin synthase: BN843_17720.
Step 8: Riboflavin => FMN. ATP + Riboflavin <=> ADP + FMN (R00549, EC 2.7.1.26). Catalysed by riboflavin kinase / FMN adenylyltransferase: BN843_11800.
Step 9: FMN => FAD. ATP + FMN <=> Diphosphate + FAD (R00161, EC 2.7.7.2). Catalysed by riboflavin kinase / FMN adenylyltransferase: BN843_11800.

## Reaction sequence 2
Step 1: Chorismate <=> Isochorismate (R01717, EC 5.4.4.2). Catalysed by menaquinone-specific isochorismate synthase: BN843_9490.
Step 2: Isochorismate => 2-Succinyl-5-enolpyruvyl-6-hydroxy-3-cyclohexene-1-carboxylate. Isochorismate + 2-Oxoglutarate <=> 2-Succinyl-5-enolpyruvyl-6-hydroxy-3-cyclohexene-1-carboxylate + CO2 (R08165, EC 2.2.1.9). Catalysed by 2-succinyl-5-enolpyruvyl-6-hydroxy-3-cyclohexene-1-carboxylate synthase: BN843_9500.
Step 3: 2-Succinyl-5-enolpyruvyl-6-hydroxy-3-cyclohexene-1-carboxylate => (1R,6R)-6-Hydroxy-2-succinylcyclohexa-2,4-diene-1-carboxylate. 2-Succinyl-5-enolpyruvyl-6-hydroxy-3-cyclohexene-1-carboxylate <=> (1R,6R)-6-Hydroxy-2-succinylcyclohexa-2,4-diene-1-carboxylate + Pyruvate (R08166, EC 4.2.99.20). Catalysed by 2-succinyl-6-hydroxy-2,4-cyclohexadiene-1-carboxylate synthase: BN843_9510.
Step 4: (1R,6R)-6-Hydroxy-2-succinylcyclohexa-2,4-diene-1-carboxylate => 2-Succinylbenzoate. 2-Succinylbenzoate + H2O <=> (1R,6R)-6-Hydroxy-2-succinylcyclohexa-2,4-diene-1-carboxylate (R04031, EC 4.2.1.113). Catalysed by o-succinylbenzoate synthase: BN843_17980.
Step 5: 2-Succinylbenzoate => 2-Succinylbenzoyl-CoA. ATP + 2-Succinylbenzoate + CoA <=> AMP + Diphosphate + 2-Succinylbenzoyl-CoA (R04030, EC 6.2.1.26). Catalysed by o-succinylbenzoate---CoA ligase: BN843_17990.
Step 6: 2-Succinylbenzoyl-CoA => 1,4-Dihydroxy-2-naphthoyl-CoA. 2-Succinylbenzoyl-CoA <=> 1,4-Dihydroxy-2-naphthoyl-CoA + H2O (R07263, EC 4.1.3.36). Catalysed by naphthoate synthase: BN843_9520.
Step 7: 1,4-Dihydroxy-2-naphthoyl-CoA => 1,4-Dihydroxy-2-naphthoate. 1,4-Dihydroxy-2-naphthoyl-CoA + H2O <=> 1,4-Dihydroxy-2-naphthoate + CoA (R07262, EC 3.1.2.28). Catalysed by 1,4-dihydroxy-2-naphthoyl-CoA hydrolase: BN843_8490.
Step 8: 1,4-Dihydroxy-2-naphthoate + all-trans-Polyprenyl diphosphate => Demethylmenaquinol. all-trans-Polyprenyl diphosphate + 1,4-Dihydroxy-2-naphthoate <=> Demethylmenaquinol + Diphosphate + CO2 (R10757, EC 2.5.1.74). Catalysed by 1,4-dihydroxy-2-naphthoate polyprenyltransferase: BN843_9480.
Step 9: Demethylmenaquinol => Menaquinol. Demethylmenaquinol + S-Adenosyl-L-methionine <=> Menaquinol + S-Adenosyl-L-homocysteine (R09736, EC 2.1.1.163). Catalysed by demethylmenaquinone methyltransferase / 2-methoxy-6-polyprenyl-1,4-benzoquinol methylase: BN843_14060.

## Reaction sequence 3
Step 1: L-Glutamyl-tRNA(Glu) => (S)-4-Amino-5-oxopentanoate. L-Glutamyl-tRNA(Glu) + NADPH + H+ <=> (S)-4-Amino-5-oxopentanoate + tRNA(Glu) + NADP+ (R04109, EC 1.2.1.70). Catalysed by glutamyl-tRNA reductase: BN843_16730.
Step 2: (S)-4-Amino-5-oxopentanoate => 5-Aminolevulinate. 5-Aminolevulinate <=> (S)-4-Amino-5-oxopentanoate (R02272, EC 5.4.3.8). Catalysed by glutamate-1-semialdehyde 2,1-aminomutase: BN843_16680, BN843_19010.
Step 3: 5-Aminolevulinate => Porphobilinogen. 2 5-Aminolevulinate <=> Porphobilinogen + 2 H2O (R00036, EC 4.2.1.24). Catalysed by porphobilinogen synthase: BN843_16690.
Step 4: Porphobilinogen => Hydroxymethylbilane. 4 Porphobilinogen + H2O <=> Hydroxymethylbilane + 4 Ammonia (R00084, EC 2.5.1.61). Catalysed by hydroxymethylbilane synthase: BN843_16710.
Step 5: Hydroxymethylbilane => Uroporphyrinogen III. Hydroxymethylbilane <=> Uroporphyrinogen III + H2O (R03165, EC 4.2.1.75). Catalysed by uroporphyrinogen-III synthase: BN843_16700.
Step 6: Uroporphyrinogen III => Coproporphyrinogen III. Uroporphyrinogen III <=> Coproporphyrinogen III + 4 CO2 (R03197, EC 4.1.1.37). Catalysed by uroporphyrinogen decarboxylase: BN843_18450.
Step 7: Coproporphyrinogen III => Coproporphyrin III. Coproporphyrinogen III + 3 Oxygen <=> Coproporphyrin III + 3 Hydrogen peroxide (R04178, EC 1.3.3.15). Catalysed by protoporphyrinogen/coproporphyrinogen III oxidase: BN843_18430.
Step 8: Coproporphyrin III => Fe-coproporphyrin III. Fe-coproporphyrin III + 2 H+ <=> Coproporphyrin III + Fe2+ (R11329, EC 4.99.1.9). Catalysed by protoporphyrin/coproporphyrin ferrochelatase: BN843_18440.
Step 9: Fe-coproporphyrin III => Heme. Fe-coproporphyrin III + 2 Hydrogen peroxide <=> Heme + 2 CO2 + 4 H2O (R11522, EC 1.3.98.5). Catalysed by hydrogen peroxide-dependent heme synthase: BN843_5800.

## Reaction sequence 4 (genes listed for only part of it)
Step 1: GTP => Formamidopyrimidine nucleoside triphosphate. GTP + H2O <=> Formamidopyrimidine nucleoside triphosphate (R00428, EC 3.5.4.16). Catalysed by GTP cyclohydrolase IB: BN843_5600.
Step 2: Formamidopyrimidine nucleoside triphosphate => 2,5-Diaminopyrimidine nucleoside triphosphate. Formamidopyrimidine nucleoside triphosphate + H2O <=> 2,5-Diaminopyrimidine nucleoside triphosphate + Formate (R05046, EC 3.5.4.16). Catalysed by GTP cyclohydrolase IB: BN843_5600.
Step 3: 2,5-Diaminopyrimidine nucleoside triphosphate <=> 2,5-Diamino-6-(5'-triphosphoryl-3',4'-trihydroxy-2'-oxopentyl)-amino-4-oxopyrimidine (R05048, EC 3.5.4.16). Catalysed by GTP cyclohydrolase IB: BN843_5600.
Step 4: 2,5-Diamino-6-(5'-triphosphoryl-3',4'-trihydroxy-2'-oxopentyl)-amino-4-oxopyrimidine => 7,8-Dihydroneopterin 3'-triphosphate. 7,8-Dihydroneopterin 3'-triphosphate + H2O <=> 2,5-Diamino-6-(5'-triphosphoryl-3',4'-trihydroxy-2'-oxopentyl)-amino-4-oxopyrimidine (R04639, EC 3.5.4.16). Catalysed by GTP cyclohydrolase IB: BN843_5600.
Step 5: 7,8-Dihydroneopterin 3'-triphosphate => Dihydroneopterin phosphate. Reaction R04638. No gene is listed for this step.
Step 6: Dihydroneopterin phosphate => 7,8-Dihydroneopterin. Reaction R04621. No gene is listed for this step.
  Alternative to steps 5-6: 7,8-Dihydroneopterin 3'-triphosphate => 7,8-Dihydroneopterin. 7,8-Dihydroneopterin 3'-triphosphate + 3 H2O <=> 7,8-Dihydroneopterin + 3 Orthophosphate (R04620, EC 3.1.3.1). Catalysed by alkaline phosphatase: BN843_26640.
Step 7: 7,8-Dihydroneopterin => 6-(Hydroxymethyl)-7,8-dihydropterin. 7,8-Dihydroneopterin <=> Glycolaldehyde + 6-(Hydroxymethyl)-7,8-dihydropterin (R03504, EC 4.1.2.25). Catalysed by 7,8-dihydroneopterin aldolase/epimerase/oxygenase: BN843_4990.
Step 8: 6-(Hydroxymethyl)-7,8-dihydropterin => 6-Hydroxymethyl-7,8-dihydropterin diphosphate. ATP + 6-(Hydroxymethyl)-7,8-dihydropterin <=> AMP + 6-Hydroxymethyl-7,8-dihydropterin diphosphate (R03503, EC 2.7.6.3). Catalysed by 2-amino-4-hydroxy-6-hydroxymethyldihydropteridine diphosphokinase: BN843_5000.
Step 9: From the product of step 7: 6-(Hydroxymethyl)-7,8-dihydropterin => Dihydropteroate. 6-(Hydroxymethyl)-7,8-dihydropterin + 4-Aminobenzoate <=> Dihydropteroate + H2O (R03066, EC 2.5.1.15). Catalysed by dihydropteroate synthase: BN843_4980.
Step 10: From the product of step 8: 6-Hydroxymethyl-7,8-dihydropterin diphosphate => Dihydropteroate. 6-Hydroxymethyl-7,8-dihydropterin diphosphate + 4-Aminobenzoate <=> Diphosphate + Dihydropteroate (R03067, EC 2.5.1.15). Catalysed by dihydropteroate synthase: BN843_4980.
Step 11: Dihydropteroate => Dihydrofolate. ATP + Dihydropteroate + L-Glutamate <=> ADP + Orthophosphate + Dihydrofolate (R02237, EC 6.3.2.12, 6.3.2.17). Catalysed by dihydrofolate synthase / folylpolyglutamate synthase: BN843_16630.
Step 12: Dihydrofolate <=> Tetrahydrofolate. Tetrahydrofolate + NAD+ <=> Dihydrofolate + NADH + H+ (R00936, EC 1.5.1.3). Catalysed by dihydrofolate reductase: BN843_13430. Alternatively: Tetrahydrofolate + NADP+ <=> Dihydrofolate + NADPH + H+ (R00939, EC 1.5.1.3). Catalysed by dihydrofolate reductase: BN843_13430.

## Reaction sequence 5
Step 1: UMP <=> UDP. ATP + UMP <=> ADP + UDP (R00158, EC 2.7.4.22). Catalysed by uridylate kinase: BN843_11660.
Step 2: UDP <=> UTP. ATP + UDP <=> ADP + UTP (R00156, EC 2.7.4.6). Catalysed by nucleoside-diphosphate kinase: BN843_14040.
Step 3: UTP => CTP. ATP + UTP + Ammonia <=> ADP + Orthophosphate + CTP (R00571, EC 6.3.4.2). Catalysed by CTP synthase: BN843_21640. Alternatively: ATP + UTP + L-Glutamine + H2O <=> ADP + Orthophosphate + CTP + L-Glutamate (R00573, EC 6.3.4.2). Catalysed by CTP synthase: BN843_21640.
Step 4: CTP <=> CDP. ATP + CDP <=> ADP + CTP (R00570, EC 2.7.4.6). Catalysed by nucleoside-diphosphate kinase: BN843_14040.

## Reaction sequence 6
Step 1: L-Valine <=> 3-Methyl-2-oxobutanoic acid. L-Valine + 2-Oxoglutarate <=> 3-Methyl-2-oxobutanoic acid + L-Glutamate (R01214, EC 2.6.1.42). Catalysed by branched-chain amino acid aminotransferase: BN843_5470.
Step 2: 3-Methyl-2-oxobutanoic acid => 2-Dehydropantoate. 5,10-Methylenetetrahydrofolate + 3-Methyl-2-oxobutanoic acid + H2O <=> Tetrahydrofolate + 2-Dehydropantoate (R01226, EC 2.1.2.11). Catalysed by 3-methyl-2-oxobutanoate hydroxymethyltransferase: BN843_26350.
Step 3: 2-Dehydropantoate => (R)-Pantoate. (R)-Pantoate + NADP+ <=> 2-Dehydropantoate + NADPH + H+ (R02472, EC 1.1.1.169). Catalysed by 2-dehydropantoate 2-reductase: BN843_24840, BN843_26360.
Step 4: New starting compound: L-Aspartate => beta-Alanine. L-Aspartate <=> beta-Alanine + CO2 (R00489, EC 4.1.1.11). Catalysed by aspartate 1-decarboxylase: BN843_26330.
Step 5: (R)-Pantoate + beta-Alanine => Pantothenate. ATP + (R)-Pantoate + beta-Alanine <=> AMP + Diphosphate + Pantothenate (R02473, EC 6.3.2.1). Catalysed by pantoate--beta-alanine ligase: BN843_26340.

## Reaction sequence 7
Step 1: Pantothenate => D-4'-Phosphopantothenate. ATP + Pantothenate <=> ADP + D-4'-Phosphopantothenate (R03018, EC 2.7.1.33). Catalysed by type II pantothenate kinase: BN843_21670.
Step 2: D-4'-Phosphopantothenate => (R)-4'-Phosphopantothenoyl-L-cysteine. CTP + D-4'-Phosphopantothenate + L-Cysteine <=> CMP + Diphosphate + (R)-4'-Phosphopantothenoyl-L-cysteine (R04231, EC 6.3.2.5). Catalysed by phosphopantothenoylcysteine decarboxylase / phosphopantothenate---cysteine ligase: BN843_11190.
Step 3: (R)-4'-Phosphopantothenoyl-L-cysteine => Pantetheine 4'-phosphate. (R)-4'-Phosphopantothenoyl-L-cysteine <=> Pantetheine 4'-phosphate + CO2 (R03269, EC 4.1.1.36). Catalysed by phosphopantothenoylcysteine decarboxylase / phosphopantothenate---cysteine ligase: BN843_11190.
Step 4: Pantetheine 4'-phosphate => Dephospho-CoA. ATP + Pantetheine 4'-phosphate <=> Diphosphate + Dephospho-CoA (R03035, EC 2.7.7.3). Catalysed by pantetheine-phosphate adenylyltransferase: BN843_10290.
Step 5: Dephospho-CoA => CoA. ATP + Dephospho-CoA <=> ADP + CoA (R00130, EC 2.7.1.24). Catalysed by dephospho-CoA kinase: BN843_16880.

## Reaction sequence 8
Step 1: Pimeloyl-[acyl-carrier protein] => 8-Amino-7-oxononanoate. Pimeloyl-[acyl-carrier protein] + L-Alanine <=> 8-Amino-7-oxononanoate + Acyl-carrier protein + CO2 (R10124, EC 2.3.1.47). Catalysed by 8-amino-7-oxononanoate synthase: BN843_24660.
Step 2: New starting compound: Pimeloyl-CoA => 8-Amino-7-oxononanoate. Pimeloyl-CoA + L-Alanine <=> 8-Amino-7-oxononanoate + CoA + CO2 (R03210, EC 2.3.1.47). Catalysed by 8-amino-7-oxononanoate synthase: BN843_24660.
Step 3: 8-Amino-7-oxononanoate => 7,8-Diaminononanoate. S-Adenosyl-L-methionine + 8-Amino-7-oxononanoate <=> S-Adenosyl-4-methylthio-2-oxobutanoate + 7,8-Diaminononanoate (R03231, EC 2.6.1.62). Catalysed by adenosylmethionine---8-amino-7-oxononanoate aminotransferase: BN843_24680.
Step 4: 7,8-Diaminononanoate => Dethiobiotin. ATP + 7,8-Diaminononanoate + CO2 <=> ADP + Orthophosphate + Dethiobiotin (R03182, EC 6.3.3.3). Catalysed by dethiobiotin synthetase: BN843_24690.
Step 5: Dethiobiotin => Biotin. Dethiobiotin + Sulfur donor + 2 S-Adenosyl-L-methionine + 2 e- + 2 H+ <=> Biotin + 2 L-Methionine + 2 5'-Deoxyadenosine (R01078, EC 2.8.1.6). Catalysed by biotin synthase: BN843_24670.

## Reaction sequence 9
Step 1: GTP => (8S)-3',8-Cyclo-7,8-dihydroguanosine 5'-triphosphate. GTP + S-Adenosyl-L-methionine + Reduced acceptor <=> (8S)-3',8-Cyclo-7,8-dihydroguanosine 5'-triphosphate + 5'-Deoxyadenosine + L-Methionine + Acceptor (R09394, EC 4.1.99.22). Catalysed by GTP 3',8-cyclase: BN843_23060.
Step 2: (8S)-3',8-Cyclo-7,8-dihydroguanosine 5'-triphosphate => Precursor Z. (8S)-3',8-Cyclo-7,8-dihydroguanosine 5'-triphosphate + H2O <=> Precursor Z + Diphosphate (R11372, EC 4.6.1.17). Catalysed by cyclic pyranopterin monophosphate synthase: BN843_23120.
Step 3: Precursor Z => Molybdopterin. Precursor Z + 2 Thiocarboxy-[sulfur-carrier protein] <=> Molybdopterin + 2 Sulfur-carrier protein (R09395, EC 2.8.1.12). Catalysed by molybdopterin synthase catalytic subunit: BN843_23090.
Step 4: Molybdopterin => Adenylated molybdopterin. ATP + Molybdopterin <=> Diphosphate + Adenylated molybdopterin (R09726, EC 2.7.7.75). Catalysed by molybdopterin adenylyltransferase: BN843_23130.
Step 5: Adenylated molybdopterin => Molybdoenzyme molybdenum cofactor. Adenylated molybdopterin + Molybdate <=> Molybdoenzyme molybdenum cofactor + AMP + H2O (R09735, EC 2.10.1.1). Catalysed by molybdopterin molybdotransferase: BN843_23110.

## Reaction sequence 10
Step 1: IMP => N6-(1,2-Dicarboxyethyl)-AMP. GTP + IMP + L-Aspartate <=> GDP + Orthophosphate + N6-(1,2-Dicarboxyethyl)-AMP (R01135, EC 6.3.4.4). Catalysed by adenylosuccinate synthase: BN843_150.
Step 2: N6-(1,2-Dicarboxyethyl)-AMP => AMP. N6-(1,2-Dicarboxyethyl)-AMP <=> Fumarate + AMP (R01083, EC 4.3.2.2). Catalysed by adenylosuccinate lyase: BN843_19470.
Step 3: AMP => ADP. ATP + AMP <=> 2 ADP (R00127, EC 2.7.4.3). Catalysed by adenylate kinase: BN843_22670.
Step 4: ADP => ATP. ATP + NDP <=> ADP + Nucleoside triphosphate (R00331, EC 2.7.4.6). Catalysed by nucleoside-diphosphate kinase: BN843_14040.

## Reaction sequence 11
Step 1: Tetrahydrofolate => 5,10-Methylenetetrahydrofolate. 5,10-Methylenetetrahydrofolate + Glycine + H2O <=> Tetrahydrofolate + L-Serine (R00945, EC 2.1.2.1). Catalysed by glycine hydroxymethyltransferase: BN843_21500.
Step 2: 5,10-Methylenetetrahydrofolate <=> 5,10-Methenyltetrahydrofolate. 5,10-Methylenetetrahydrofolate + NADP+ <=> 5,10-Methenyltetrahydrofolate + NADPH (R01220, EC 1.5.1.5). Catalysed by methylenetetrahydrofolate dehydrogenase (NADP+) / methenyltetrahydrofolate cyclohydrolase: BN843_9690.
Step 3: 5,10-Methenyltetrahydrofolate <=> 10-Formyltetrahydrofolate. 5,10-Methenyltetrahydrofolate + H2O <=> 10-Formyltetrahydrofolate + H+ (R01655, EC 3.5.4.9). Catalysed by methylenetetrahydrofolate dehydrogenase (NADP+) / methenyltetrahydrofolate cyclohydrolase: BN843_9690.
Step 4: 10-Formyltetrahydrofolate => Tetrahydrofolate. Tetrahydrofolate + Formate + ATP <=> ADP + Orthophosphate + 10-Formyltetrahydrofolate (R00943, EC 6.3.4.3). Catalysed by formate--tetrahydrofolate ligase: BN843_17350.

## Reaction sequence 12 (genes listed for only part of it)
Step 1: Octanoyl-[acp] => [Glycine cleavage system H]-N6-octanoyl-L-lysine. Reaction R12428. No gene is listed for this step.
Step 2: [Glycine cleavage system H]-N6-octanoyl-L-lysine => Dihydrolipoylprotein. [Glycine cleavage system H]-N6-octanoyl-L-lysine + [Fe-S] cluster scaffold protein carrying a [4Fe-4S]2+ cluster + 2 S-Adenosyl-L-methionine + 2 Reduced [2Fe-2S] ferredoxin + 8 H+ <=> Dihydrolipoylprotein + [Fe-S] cluster scaffold protein + 2 Hydrogen sulfide + 4 Fe2+ + 2 L-Methionine + 2 5'-Deoxyadenosine + 2 Oxidized [2Fe-2S] ferredoxin (R12424, EC 2.8.1.8). Catalysed by lipoyl synthase: BN843_8300.
Step 3: Dihydrolipoylprotein => Enzyme N6-(dihydrolipoyl)lysine. Dihydrolipoylprotein + Lipoyl-carrier protein E2 <=> Glycine cleavage system H + Enzyme N6-(dihydrolipoyl)lysine (R12432, EC 2.3.1.204). Catalysed by lipoyl-[GcvH]:protein N-lipoyltransferase: BN843_5820.

## Reaction sequence 13 (genes listed for only part of it)
Step 1: L-Glutamate => L-Glutamyl-tRNA(Glu). tRNA(Glu) + L-Glutamate + ATP <=> L-Glutamyl-tRNA(Glu) + Diphosphate + AMP (R05578, EC 6.1.1.24). Catalysed by nondiscriminating glutamyl-tRNA synthetase: BN843_5210.
Step 2: L-Glutamyl-tRNA(Glu) => (S)-4-Amino-5-oxopentanoate. Reaction R04109 (BN843_16730), as in step 1 of reaction sequence 3.
Step 3: (S)-4-Amino-5-oxopentanoate => 5-Aminolevulinate. Reaction R02272 (BN843_16680, BN843_19010), as in step 2 of reaction sequence 3.
Step 4: 5-Aminolevulinate => Porphobilinogen. Reaction R00036 (BN843_16690), as in step 3 of reaction sequence 3.
Step 5: Porphobilinogen => Hydroxymethylbilane. Reaction R00084 (BN843_16710), as in step 4 of reaction sequence 3.
Step 6: Hydroxymethylbilane => Uroporphyrinogen III. Reaction R03165 (BN843_16700), as in step 5 of reaction sequence 3.
Step 7: Uroporphyrinogen III => Coproporphyrinogen III. Reaction R03197 (BN843_18450), as in step 6 of reaction sequence 3.
Step 8: Coproporphyrinogen III => Protoporphyrinogen IX. Reaction R03220 or R06895. No gene is listed for this step.
Step 9: Protoporphyrinogen IX => Protoporphyrin. Protoporphyrinogen IX + 3 Oxygen <=> Protoporphyrin + 3 Hydrogen peroxide (R03222, EC 1.3.3.4). Catalysed by protoporphyrinogen/coproporphyrinogen III oxidase: BN843_18430.
Step 10: Protoporphyrin => Heme. Protoporphyrin + Fe2+ <=> Heme + 2 H+ (R00310, EC 4.98.1.1). Catalysed by protoporphyrin/coproporphyrin ferrochelatase: BN843_18440.

## Reaction sequence 14 (genes listed for only part of it)
Step 1: Malonyl-[acyl-carrier protein] => Malonyl-[acp] methyl ester. Reaction R09543. No gene is listed for this step.
Step 2: Malonyl-[acp] methyl ester => 3-Ketoglutaryl-[acp] methyl ester. Malonyl-[acp] methyl ester + Malonyl-[acyl-carrier protein] <=> 3-Ketoglutaryl-[acp] methyl ester + CO2 + Acyl-carrier protein (R10115, EC 2.3.1.179). Catalysed by 3-oxoacyl-[acyl-carrier-protein] synthase II: BN843_8880.
Step 3: 3-Ketoglutaryl-[acp] methyl ester => 3-Hydroxyglutaryl-[acp] methyl ester. 3-Ketoglutaryl-[acp] methyl ester + NADPH + H+ <=> 3-Hydroxyglutaryl-[acp] methyl ester + NADP+ (R10116, EC 1.1.1.100). Catalysed by 3-oxoacyl-[acyl-carrier protein] reductase: BN843_11390, BN843_11880.
Step 4: 3-Hydroxyglutaryl-[acp] methyl ester => Enoylglutaryl-[acp] methyl ester. 3-Hydroxyglutaryl-[acp] methyl ester <=> Enoylglutaryl-[acp] methyl ester + H2O (R10117, EC 4.2.1.59). Catalysed by 3-hydroxyacyl-[acyl-carrier-protein] dehydratase: BN843_21360.
Step 5: Enoylglutaryl-[acp] methyl ester => Glutaryl-[acp] methyl ester. Enoylglutaryl-[acp] methyl ester + NADPH + H+ <=> Glutaryl-[acp] methyl ester + NADP+ (R10118, EC 1.3.1.10). Catalysed by enoyl-[acyl-carrier protein] reductase I: BN843_9150.
Step 6: Glutaryl-[acp] methyl ester => 3-Ketopimeloyl-[acp] methyl ester. Glutaryl-[acp] methyl ester + Malonyl-[acyl-carrier protein] <=> 3-Ketopimeloyl-[acp] methyl ester + CO2 + Acyl-carrier protein (R10119, EC 2.3.1.179). Catalysed by 3-oxoacyl-[acyl-carrier-protein] synthase II: BN843_8880.
Step 7: 3-Ketopimeloyl-[acp] methyl ester => 3-Hydroxypimeloyl-[acp] methyl ester. 3-Ketopimeloyl-[acp] methyl ester + NADPH + H+ <=> 3-Hydroxypimeloyl-[acp] methyl ester + NADP+ (R10120, EC 1.1.1.100). Catalysed by 3-oxoacyl-[acyl-carrier protein] reductase: BN843_11390, BN843_11880.
Step 8: 3-Hydroxypimeloyl-[acp] methyl ester => Enoylpimeloyl-[acp] methyl ester. 3-Hydroxypimeloyl-[acp] methyl ester <=> Enoylpimeloyl-[acp] methyl ester + H2O (R10121, EC 4.2.1.59). Catalysed by 3-hydroxyacyl-[acyl-carrier-protein] dehydratase: BN843_21360.
Step 9: Enoylpimeloyl-[acp] methyl ester => Pimeloyl-[acyl-carrier protein] methyl ester. Enoylpimeloyl-[acp] methyl ester + NADPH + H+ <=> Pimeloyl-[acyl-carrier protein] methyl ester + NADP+ (R10122, EC 1.3.1.10). Catalysed by enoyl-[acyl-carrier protein] reductase I: BN843_9150.
Step 10: Pimeloyl-[acyl-carrier protein] methyl ester => Pimeloyl-[acyl-carrier protein]. Reaction R09725. No gene is listed for this step.

## Reaction sequence 15 (genes listed for only part of it)
Step 1: L-Glutamyl-tRNA(Glu) => (S)-4-Amino-5-oxopentanoate. Reaction R04109 (BN843_16730), as in step 1 of reaction sequence 3.
Step 2: (S)-4-Amino-5-oxopentanoate => 5-Aminolevulinate. Reaction R02272 (BN843_16680, BN843_19010), as in step 2 of reaction sequence 3.
Step 3: 5-Aminolevulinate => Porphobilinogen. Reaction R00036 (BN843_16690), as in step 3 of reaction sequence 3.
Step 4: Porphobilinogen => Hydroxymethylbilane. Reaction R00084 (BN843_16710), as in step 4 of reaction sequence 3.
Step 5: Hydroxymethylbilane => Uroporphyrinogen III. Reaction R03165 (BN843_16700), as in step 5 of reaction sequence 3.
Step 6: Uroporphyrinogen III => Precorrin 2. 2 S-Adenosyl-L-methionine + Uroporphyrinogen III <=> 2 S-Adenosyl-L-homocysteine + Precorrin 2 (R03194, EC 2.1.1.107). Catalysed by uroporphyrin-III C-methyltransferase: BN843_24390.
Step 7: Precorrin 2 => Sirohydrochlorin. Precorrin 2 + NAD+ <=> Sirohydrochlorin + NADH + H+ (R03947, EC 1.3.1.76). Catalysed by precorrin-2 dehydrogenase: BN843_26550.
Step 8: Sirohydrochlorin => Siroheme. Reaction R02864. No gene is listed for this step.

## Reaction sequence 16
Step 1: L-Glutamine => Carbamoyl phosphate. 2 ATP + L-Glutamine + HCO3- + H2O <=> 2 ADP + Orthophosphate + L-Glutamate + Carbamoyl phosphate (R00575, EC 6.3.5.5). Catalysed by carbamoyl-phosphate synthase large subunit: BN843_11100; carbamoyl-phosphate synthase small subunit: BN843_11090.
Step 2: Carbamoyl phosphate => N-Carbamoyl-L-aspartate. Carbamoyl phosphate + L-Aspartate <=> Orthophosphate + N-Carbamoyl-L-aspartate (R01397, EC 2.1.3.2). Catalysed by aspartate carbamoyltransferase catalytic subunit: BN843_11070.
Step 3: N-Carbamoyl-L-aspartate => (S)-Dihydroorotate. (S)-Dihydroorotate + H2O <=> N-Carbamoyl-L-aspartate (R01993, EC 3.5.2.3). Catalysed by dihydroorotase: BN843_11080.
Step 4: (S)-Dihydroorotate => Orotate. (S)-Dihydroorotate + Fumarate <=> Orotate + Succinate (R01867, EC 1.3.98.1). Catalysed by dihydroorotate dehydrogenase (fumarate): BN843_26270.
Step 5: Orotate + 5-Phospho-alpha-D-ribose 1-diphosphate => Orotidine 5'-phosphate. Orotidine 5'-phosphate + Diphosphate <=> Orotate + 5-Phospho-alpha-D-ribose 1-diphosphate (R01870, EC 2.4.2.10). Catalysed by orotate phosphoribosyltransferase: BN843_11120.
Step 6: Orotidine 5'-phosphate => UMP. Orotidine 5'-phosphate <=> UMP + CO2 (R00965, EC 4.1.1.23). Catalysed by orotidine-5'-phosphate decarboxylase: BN843_11110.

## Further reactions
  Adenylyl-[sulfur-carrier protein] => Thiocarboxy-[sulfur-carrier protein]. [Enzyme]-S-sulfanylcysteine + Adenylyl-[sulfur-carrier protein] + Reduced acceptor <=> AMP + Thiocarboxy-[sulfur-carrier protein] + [Enzyme]-cysteine + Acceptor (R07461, EC 2.8.1.4). Catalysed by tRNA uracil 4-sulfurtransferase: BN843_17180.
  4-Amino-2-methyl-5-(phosphooxymethyl)pyrimidine => 4-Amino-5-hydroxymethyl-2-methylpyrimidine diphosphate. ATP + 4-Amino-2-methyl-5-(phosphooxymethyl)pyrimidine <=> ADP + 4-Amino-5-hydroxymethyl-2-methylpyrimidine diphosphate (R04509, EC 2.7.4.7). Catalysed by hydroxymethylpyrimidine/phosphomethylpyrimidine kinase: BN843_21300.
  4-Amino-5-hydroxymethyl-2-methylpyrimidine diphosphate + 2-(2-Carboxy-4-methylthiazol-5-yl)ethyl phosphate => Thiamin monophosphate. 4-Amino-5-hydroxymethyl-2-methylpyrimidine diphosphate + 2-(2-Carboxy-4-methylthiazol-5-yl)ethyl phosphate <=> Thiamin monophosphate + Diphosphate + CO2 (R10712, EC 2.5.1.3). Catalysed by thiamine-phosphate pyrophosphorylase: BN843_21280.
  2-Methoxy-6-all-trans-polyprenyl-1,4-benzoquinol => 5-Methoxy-2-methyl-3-(all-trans-polyprenyl)benzene-1,4-diol. S-Adenosyl-L-methionine + 2-Methoxy-6-all-trans-polyprenyl-1,4-benzoquinol <=> S-Adenosyl-L-homocysteine + 5-Methoxy-2-methyl-3-(all-trans-polyprenyl)benzene-1,4-diol (R09737, EC 2.1.1.201). Catalysed by demethylmenaquinone methyltransferase / 2-methoxy-6-polyprenyl-1,4-benzoquinol methylase: BN843_14060.
  Nicotinate D-ribonucleotide => Deamino-NAD+. ATP + Nicotinate D-ribonucleotide <=> Diphosphate + Deamino-NAD+ (R03005, EC 2.7.7.18). Catalysed by nicotinate-nucleotide adenylyltransferase: BN843_15970.
  Deamino-NAD+ => NAD+. ATP + Deamino-NAD+ + Ammonia <=> AMP + Diphosphate + NAD+ (R00189, EC 6.3.1.5). Catalysed by NAD+ synthase: BN843_19520.
  D-Fructose 6-phosphate => D-Mannose 6-phosphate. D-Mannose 6-phosphate <=> D-Fructose 6-phosphate (R00772, EC 5.3.1.8). Catalysed by mannose-6-phosphate isomerase: BN843_21800, BN843_26800.
  D-Glucose 1-phosphate => UDP-glucose. UTP + D-Glucose 1-phosphate <=> Diphosphate + UDP-glucose (R00289, EC 2.7.7.9). Catalysed by UTP--glucose-1-phosphate uridylyltransferase: BN843_25360.
  Thiamin monophosphate => Thiamine. Thiamin monophosphate + H2O <=> Thiamine + Orthophosphate (R02135, EC 3.1.3.1). Catalysed by alkaline phosphatase: BN843_26640.
  Thiamine => Thiamin diphosphate. ATP + Thiamine <=> AMP + Thiamin diphosphate (R00619, EC 2.7.6.2). Catalysed by thiamine pyrophosphokinase: BN843_11310.
  Pimelate => Pimeloyl-CoA. ATP + Pimelate + CoA <=> AMP + Diphosphate + Pimeloyl-CoA (R03209, EC 6.2.1.14). Catalysed by 6-carboxyhexanoate--CoA ligase: BN843_24650.
  3-Aminopropanal => beta-Alanine. 3-Aminopropanal + NAD+ + H2O <=> beta-Alanine + NADH + H+ (R00904, EC 1.2.1.3). Catalysed by aldehyde dehydrogenase (NAD+): BN843_1730, BN843_21590.
  8-Amino-7-(carboxyamino)nonanoate => Dethiobiotin. 8-Amino-7-(carboxyamino)nonanoate + ATP <=> Dethiobiotin + ADP + Orthophosphate (R12934, EC 6.3.3.3). Catalysed by dethiobiotin synthetase: BN843_24690.
  [Lipoyl-carrier protein E2]-N6-octanoyl-L-lysine => Enzyme N6-(dihydrolipoyl)lysine. [Lipoyl-carrier protein E2]-N6-octanoyl-L-lysine + [Fe-S] cluster scaffold protein carrying a [4Fe-4S]2+ cluster + 2 S-Adenosyl-L-methionine + 2 Reduced [2Fe-2S] ferredoxin + 8 H+ <=> Enzyme N6-(dihydrolipoyl)lysine + [Fe-S] cluster scaffold protein + 2 Hydrogen sulfide + 4 Fe2+ + 2 L-Methionine + 2 5'-Deoxyadenosine + 2 Oxidized [2Fe-2S] ferredoxin (R12423, EC 2.8.1.8). Catalysed by lipoyl synthase: BN843_8300.
  D-Ribose 5-phosphate + D-Glyceraldehyde 3-phosphate + L-Glutamine => Pyridoxal phosphate. D-Ribose 5-phosphate + D-Glyceraldehyde 3-phosphate + L-Glutamine <=> Pyridoxal phosphate + L-Glutamate + 3 H2O + Orthophosphate (R10089, EC 4.3.3.6). Catalysed by pyridoxal 5'-phosphate synthase pdxS subunit: BN843_5120; pyridoxal 5'-phosphate synthase pdxT subunit: BN843_5130.
  Chorismate => 4-Amino-4-deoxychorismate. Chorismate + L-Glutamine <=> 4-Amino-4-deoxychorismate + L-Glutamate (R01716, EC 2.6.1.85). Catalysed by para-aminobenzoate synthetase component II: BN843_7140; para-aminobenzoate synthetase component I: BN843_7150.
  4-Amino-4-deoxychorismate => 4-Aminobenzoate. 4-Amino-4-deoxychorismate <=> 4-Aminobenzoate + Pyruvate (R05553, EC 4.1.3.38). Catalysed by 4-amino-4-deoxychorismate lyase: BN843_7160.
  Heme => Heme O. Heme + H2O + trans,trans-Farnesyl diphosphate <=> Heme O + Diphosphate (R07411, EC 2.5.1.141). Catalysed by heme o synthase: BN843_10210.
  GTP => 7,8-Dihydroneopterin 3'-triphosphate. GTP + H2O <=> 7,8-Dihydroneopterin 3'-triphosphate + Formate (R00424, EC 3.5.4.16). Catalysed by GTP cyclohydrolase IB: BN843_5600.
  7,8-Dihydroneopterin 3'-triphosphate => 6-Pyruvoyltetrahydropterin. 7,8-Dihydroneopterin 3'-triphosphate <=> 6-Pyruvoyltetrahydropterin + Triphosphate (R04286, EC 4.2.3.12). Catalysed by 6-pyruvoyltetrahydropterin/6-carboxytetrahydropterin synthase: BN843_7120.
  4-Methyl-5-(2-phosphooxyethyl)thiazole + 4-Amino-5-hydroxymethyl-2-methylpyrimidine diphosphate => Thiamin monophosphate. 4-Amino-5-hydroxymethyl-2-methylpyrimidine diphosphate + 4-Methyl-5-(2-phosphooxyethyl)thiazole <=> Diphosphate + Thiamin monophosphate (R03223, EC 2.5.1.3). Catalysed by thiamine-phosphate pyrophosphorylase: BN843_21280.
  NAD+ => NADP+. ATP + NAD+ <=> ADP + NADP+ (R00104, EC 2.7.1.23). Catalysed by NAD+ kinase: BN843_9110.
  Dihydrofolate <=> Folate. Dihydrofolate + NAD+ <=> Folate + NADH + H+ (R02235, EC 1.5.1.3). Catalysed by dihydrofolate reductase: BN843_13430.
  Folate => Tetrahydrofolate. Tetrahydrofolate + 2 NAD+ <=> Folate + 2 NADH + 2 H+ (R00937, EC 1.5.1.3). Catalysed by dihydrofolate reductase: BN843_13430.
  Tetrahydrofolate <=> THF-L-glutamate. ATP + Tetrahydrofolate + L-Glutamate <=> ADP + Orthophosphate + THF-L-glutamate (R00942, EC 6.3.2.17). Catalysed by dihydrofolate synthase / folylpolyglutamate synthase: BN843_16630.
  Folate => Tetrahydrofolate. Tetrahydrofolate + 2 NADP+ <=> Folate + 2 NADPH + 2 H+ (R00940, EC 1.5.1.3). Catalysed by dihydrofolate reductase: BN843_13430.
  Dihydrofolate <=> Folate. Dihydrofolate + NADP+ <=> Folate + NADPH + H+ (R02236, EC 1.5.1.3). Catalysed by dihydrofolate reductase: BN843_13430.
  Thiamine => 5-(2-Hydroxyethyl)-4-methylthiazole + 4-Amino-5-hydroxymethyl-2-methylpyrimidine. Thiamine + H2O <=> 4-Amino-5-hydroxymethyl-2-methylpyrimidine + 5-(2-Hydroxyethyl)-4-methylthiazole + H+ (R02133, EC 3.5.99.2). Catalysed by thiaminase (transcriptional activator TenA): BN843_21310.
  4-Amino-5-hydroxymethyl-2-methylpyrimidine => 4-Amino-2-methyl-5-(phosphooxymethyl)pyrimidine. ATP + 4-Amino-5-hydroxymethyl-2-methylpyrimidine <=> ADP + 4-Amino-2-methyl-5-(phosphooxymethyl)pyrimidine (R03471, EC 2.7.1.49). Catalysed by hydroxymethylpyrimidine/phosphomethylpyrimidine kinase: BN843_21300.
  5-(2-Hydroxyethyl)-4-methylthiazole => 4-Methyl-5-(2-phosphooxyethyl)thiazole. ATP + 5-(2-Hydroxyethyl)-4-methylthiazole <=> ADP + 4-Methyl-5-(2-phosphooxyethyl)thiazole (R04448, EC 2.7.1.50). Catalysed by hydroxyethylthiazole kinase: BN843_21290.
  Enzyme N6-(dihydrolipoyl)lysine <=> Enzyme N6-(lipoyl)lysine. Enzyme N6-(dihydrolipoyl)lysine + NAD+ <=> Enzyme N6-(lipoyl)lysine + NADH + H+ (R07618, EC 1.8.1.4). Catalysed by dihydrolipoyl dehydrogenase: BN843_10010, BN843_15240.
  Pyridoxal <=> Pyridoxal phosphate. ATP + Pyridoxal <=> ADP + Pyridoxal phosphate (R00174, EC 2.7.1.35). Catalysed by pyridoxine kinase: BN843_5730.
  L-Methionine => S-Adenosyl-L-methionine. Orthophosphate + Diphosphate + S-Adenosyl-L-methionine <=> ATP + L-Methionine + H2O (R00177, EC 2.5.1.6). Catalysed by S-adenosylmethionine synthetase: BN843_17920.
  Nicotinate => Nicotinate D-ribonucleotide. Nicotinate D-ribonucleotide + Diphosphate + ADP + Orthophosphate <=> Nicotinate + 5-Phospho-alpha-D-ribose 1-diphosphate + ATP + H2O + H+ (R01724, EC 6.3.4.21). Catalysed by nicotinate phosphoribosyltransferase: BN843_19530.
  Pyridoxine <=> Pyridoxine phosphate. ATP + Pyridoxine <=> ADP + Pyridoxine phosphate (R01909, EC 2.7.1.35). Catalysed by pyridoxine kinase: BN843_5730.
  L-Cysteine => [Enzyme]-S-sulfanylcysteine. [Enzyme]-cysteine + L-Cysteine <=> [Enzyme]-S-sulfanylcysteine + L-Alanine (R07460, EC 2.8.1.7). Catalysed by cysteine desulfurase: BN843_16240, BN843_17190.
  7,8-Dihydrobiopterin => Tetrahydrobiopterin. Tetrahydrobiopterin + NADP+ <=> 7,8-Dihydrobiopterin + NADPH + H+ (R11765, EC 1.5.1.3). Catalysed by dihydrofolate reductase: BN843_13430.
  THF-polyglutamate <=> THF-polyglutamate. ATP + THF-polyglutamate(n) + L-Glutamate <=> ADP + Orthophosphate + THF-polyglutamate(n+1) (R04241, EC 6.3.2.17). Catalysed by dihydrofolate synthase / folylpolyglutamate synthase: BN843_16630.

The pathway described above: Biosynthesis of cofactors - Staphylococcus aureus M1 (MRSA)
KEGG pathway saum01240
Class: Pathway map

## Modules complete in this genome
  Riboflavin biosynthesis, plants and bacteria, GTP => riboflavin/FMN/FAD (M00125)
  Tetrahydrofolate biosynthesis, GTP => THF (M00126)
  Adenine ribonucleotide biosynthesis, IMP => ADP,ATP (M00049)
  Pyrimidine ribonucleotide biosynthesis, UMP => UDP/UTP,CDP/CTP (M00052)
  C1-unit interconversion, prokaryotes (M00140)
  Menaquinone biosynthesis, chorismate (+ polyprenyl-PP) => menaquinol (M00116)
  Pantothenate biosynthesis, valine/L-aspartate => pantothenate (M00119)
  Coenzyme A biosynthesis, pantothenate => CoA (M00120)
  Biotin biosynthesis, pimeloyl-ACP/CoA => biotin (M00123)
  Biotin biosynthesis, BioW pathway, pimelate => pimeloyl-CoA => biotin (M00577)
  Lipoic acid biosynthesis, animals and bacteria, octanoyl-ACP => dihydrolipoyl-H => dihydrolipoyl-E2 (M00883)
  Molybdenum cofactor biosynthesis, GTP => molybdenum cofactor (M00880)
  Heme biosynthesis, bacteria, glutamyl-tRNA => coproporphyrin III => heme (M00926)
  Pyridoxal phosphate biosynthesis, R5P + glyceraldehyde-3P + glutamine => pyridoxal-P (M00916)
